L-lysine degradation X in an organism or community that the file does not name
Subsystem of GCF_000203855.3_ASM20385v3_genomic (zimmmermann-kogadeeva-group/GEMsembler), a genome-scale metabolic model of an organism or community that the file does not name. It holds 5 reactions and 4 genes.

- 2 H+ + NADH + beta-Alanine <=> H2O + NAD + 3-Aminopropanal in the cytosol. 3-aminopropanal:NAD+ oxidoreductase (EC 1.2.1.3, 1.1.1.70), encoded by NC_004567.2_47266_48648 or NC_004567.2_2751340_2752707.
- 2-Oxoglutarate + 5-Aminopentanoate <=> L-Glutamate + 5-Oxopentanoate in the cytosol. 5-Aminopentanoate:2-oxoglutarate aminotransferase (EC 2.6.1.48), encoded by NC_004567.2_1558212_1559423.
- H2O + NAD + 5-Oxopentanoate <=> 2 H+ + NADH + Glutarate in the cytosol. glutarate-semialdehyde:NAD+ oxidoreductase (EC 1.2.1.20), encoded by NC_004567.2_2751334_2752689.
- H2O + NAD + 4-Aminobutanal => 2 H+ + NADH + GABA in the cytosol. 4-aminobutanal:NAD+ 1-oxidoreductase (EC 1.2.1.3, 1.1.1.70), encoded by NC_004567.2_47266_48648 or NC_004567.2_2751334_2752689.
- 2 H2O + NAD + 1-Pyrroline => 2 H+ + NADH + GABA in the cytosol. 1-pyrroline dehydrogenase (EC 1.2.1.19, 1.5.1.35), encoded by NC_004567.2_2751334_2752689.